One subsystem of Arabidopsis_lyrata_SEED_model (dengxiao01/model_contorl), a genome-scale metabolic model of Arabidopsis lyrata: 3 reactions and 3 genes.
The model file names no subsystems; reactions are grouped by the subsystem or pathway that their identifiers have in BiGG, VMH, KEGG or MetaCyc, so a group may be only a fragment of its pathway.

1. L asparagine hydro lyase 3 cyanoalanine forming m0, EC 4.2.1.65
   L-Asparagine <-> H2O + L-3-Cyanoalanine  (mitochondria_0)
   Genes: 894102

2. 3-Cyano-L-alanine aminohydrolase, EC 3.5.5.4
   2 H2O + L-3-Cyanoalanine -> NH3 + L-Aspartate  (mitochondria_0)
   Genes: 894102

3. L-cysteine hydrogen-sulfide-lyase (adding HCN), EC 4.4.1.9
   L-Cysteine + HCN <-> H+ + H2S + L-3-Cyanoalanine  (mitochondria_0)
   Genes: 486620 or 342794

Genes: 894102, 486620, 342794

Subsystem: Cyanoamino acid metabolism